2014_05_09_dde_model (marichards/methanococcus): D-Glutamine and D-glutamate metabolism
Organism: an organism or community that the file does not name
3 reactions.
The model file names no subsystems; reactions are grouped by the subsystem or pathway that their identifiers have in BiGG, VMH, KEGG or MetaCyc, so a group may be only a fragment of its pathway.

- L-Alanine + ATP + UDP-MurNAc -> H + Phosphate + ADP + UDP-N-acetylmuramoyl-L-alanine in the cytosol. UDP-N-acetylmuramate:L-alanine ligase (ADP-forming) (EC 6.3.2.8), no gene assigned.
- ATP + UDP-N-acetylmuramoyl-L-alanine + D-Glutamate -> H + Phosphate + ADP + UDP-N-acetylmuramoyl-L-alanyl-D-glutamate in the cytosol. UDP-N-acetylmuramoyl-L-alanine:D-glutamate ligase(ADP-forming) (EC 6.3.2.9), no gene assigned.
- L-Glutamate -> D-Glutamate in the cytosol. L-Glutamate racemase (EC 5.1.1.3), no gene assigned.